Pantothenate and CoA biosynthesis in Saccharomyces cerevisiae S288C
Subsystem of The Consensus Genome-Scale Metabolic Model of Yeast (hongzhonglu/Unified_Yeast_GEMs_Database), a genome-scale metabolic model of Saccharomyces cerevisiae S288C. It holds 23 reactions and 16 genes.

1. 2-aceto-2-hydroxybutanoate synthase, EC 2.2.1.6
   2-oxobutanoate + H+ + pyruvate -> (S)-2-acetyl-2-hydroxybutanoate + CO2  (mitochondrion)
   Genes: (ILV6 and ILV2) or ILV2

2. ketol-acid reductoisomerase (2-aceto-2-hydroxybutanoate), EC 1.1.1.86
   (S)-2-acetyl-2-hydroxybutanoate + H+ + NADPH -> (2R,3R)-2,3-dihydroxy-3-methylpentanoate + NADP(+)  (mitochondrion)
   Genes: ILV5

3. dihydroxy-acid dehydratase (2,3-dihydroxy-3-methylpentanoate), EC 4.2.1.9
   (2R,3R)-2,3-dihydroxy-3-methylpentanoate -> (S)-3-methyl-2-oxopentanoate + H2O  (mitochondrion)
   Genes: ILV3

4. isoleucine transaminase, EC 2.6.1.42
   2-oxoglutarate + L-isoleucine <-> (S)-3-methyl-2-oxopentanoate + L-glutamate  (mitochondrion)
   Genes: BAT1

5. leucine transaminase, EC 2.6.1.42
   2-oxoglutarate + L-leucine <-> 4-methyl-2-oxopentanoate + L-glutamate  (mitochondrion)
   Genes: BAT1

6. valine transaminase, mitochondiral, EC 2.6.1.42
   2-oxoglutarate + L-valine <-> 3-methyl-2-oxobutanoate + L-glutamate  (mitochondrion)
   Genes: BAT1

7. 3-methyl-2-oxobutanoate hydroxymethyltransferase, EC 2.1.2.11
   3-methyl-2-oxobutanoate + 5,10-methylenetetrahydrofolate + H2O -> 2-dehydropantoate + THF  (mitochondrion)
   Genes: ECM31

8. 2-dehydropantoate 2-reductase, EC 1.1.1.169
   2-dehydropantoate + H+ + NADPH -> (R)-pantoate + NADP(+)  (cytoplasm)
   Genes: PAN5

9. pantothenate synthase, EC 6.3.2.1
   (R)-pantoate + ATP + beta-alanine -> (R)-pantothenate + AMP + diphosphate + H+  (cytoplasm)
   Genes: PRP22

10. pantothenate kinase, EC 2.7.1.33
   (R)-pantothenate + ATP -> (R)-4'-phosphopantothenic acid + ADP + H+  (cytoplasm)
   Genes: CAB1

11. phosphopantothenate-cysteine ligase, EC 6.3.2.5
   (R)-4'-phosphopantothenic acid + CTP + L-cysteine -> CMP + diphosphate + H+ + N-[(R)-4-phosphonopantothenoyl]-L-cysteine  (cytoplasm)
   Genes: CAB2

12. phosphopantothenoylcysteine decarboxylase, EC 4.1.1.36
   H+ + N-[(R)-4-phosphonopantothenoyl]-L-cysteine -> CO2 + pantetheine 4'-phosphate  (cytoplasm)
   Genes: (CAB3 and VHS3 and VHS3) or CAB3

13. pantetheine-phosphate adenylyltransferase, EC 2.7.7.3
   ATP + H+ + pantetheine 4'-phosphate -> 3'-dephospho-CoA + diphosphate  (cytoplasm)
   Genes: CAB4

14. 2-oxo-4-methyl-3-carboxypentanoate decarboxylation, EC 2.6.1.42
   (2S)-2-isopropyl-3-oxosuccinate + H+ -> 4-methyl-2-oxopentanoate + CO2  (cytoplasm)
   Genes: BAT1

15. leucine transaminase, EC 2.6.1.42
   2-oxoglutarate + L-leucine <-> 4-methyl-2-oxopentanoate + L-glutamate  (cytoplasm)
   Genes: BAT1

16. isoleucine transaminase, EC 2.6.1.42
   2-oxoglutarate + L-isoleucine <-> (S)-3-methyl-2-oxopentanoate + L-glutamate  (cytoplasm)
   Genes: BAT1

17. valine transaminase, EC 2.6.1.42
   2-oxoglutarate + L-valine <-> 3-methyl-2-oxobutanoate + L-glutamate  (cytoplasm)
   Genes: BAT1

18. 2-oxo-4-methyl-3-carboxypentanoate decarboxylation, EC 2.6.1.42
   (2S)-2-isopropyl-3-oxosuccinate + H+ -> 4-methyl-2-oxopentanoate + CO2  (mitochondrion)
   Genes: BAT1

19. acetolactate synthase, EC 2.2.1.6
   H+ + 2 pyruvate -> 2-acetyllactic acid + CO2  (mitochondrion)
   Genes: (ILV6 and ILV2) or ILV2

20. acetohydroxy acid isomeroreductase, EC 1.1.1.86
   2-acetyllactic acid + H+ + NADPH -> (R)-2,3-dihydroxy-3-methylbutanoate + NADP(+)  (mitochondrion)
   Genes: ILV5

21. dihydroxy-acid dehydratase (2,3-dihydroxy-3-methylbutanoate), EC 4.2.1.9
   (R)-2,3-dihydroxy-3-methylbutanoate -> 3-methyl-2-oxobutanoate + H2O  (mitochondrion)
   Genes: ILV3

22. dephospho-CoA kinase, EC 2.7.1.24
   3'-dephospho-CoA + ATP -> ADP + CoA + H+  (mitochondrion)
   Genes: CAB5

23. L-aminoadipate-semialdehyde dehydrogenase (NADPH), EC 1.2.1.31, 1.2.1.95, 2.7.8.7
   ATP + H+ + L-2-aminoadipate + NADPH -> AMP + diphosphate + L-allysine + NADP(+)  (cytoplasm)
   Genes: LYS2 and LYS5